2702.94 (emmamglass/bacterialvaginosis_interactions): Galactose metabolism
Organism: Gardnerella vaginalis
17 reactions and 17 genes.
The model file names no subsystems; reactions are grouped by the subsystem or pathway that their identifiers have in BiGG, VMH, KEGG or MetaCyc, so a group may be only a fragment of its pathway.
The model names genes by KEGG entries, such as bdn:BBDE_1563. These are probably homologs, not this organism's own genes.

1. Lactose galactohydrolase (rxn35560_c), EC 3.2.1.108
   beta-Lactose + H2O <=> beta D-Galactose + ALPHA-D-GLUCOSE  (cytosol)
   Genes: bdn:BBDE_1563 or bde:BDP_0222

2. Sucrose Alpha-Glucohydrolase (rxn33488_c), EC 3.2.1.10, 3.2.1.20, 3.2.1.26
   Sucrose + H2O <=> D-Fructose + ALPHA-D-GLUCOSE  (cytosol)
   Genes: bks:BBKW_1915 or blz:BLGT_09090 or gsr:GS3922_12440 or bde:BDP_1603 or hor:Hore_19090 or sij:SCIP_0430

3. Stachyose Fructohydrolase (rxn33560_c), EC 3.2.1.26
   Stachyose + H2O <=> Manninotriose + D-Fructose  (cytosol)
   Genes: bde:BDP_1603 or sij:SCIP_0430

4. Raffinose Fructohydrolase (rxn31954_c), EC 3.2.1.26
   Melitose + H2O <=> Melibiose + D-Fructose  (cytosol)
   Genes: bde:BDP_1603 or sij:SCIP_0430

5. Melibiose Galactohydrolase (rxn15139_c), EC 3.2.1.22
   H2O + Melibiose <=> alpha-D-Galactose + ALPHA-D-GLUCOSE  (cytosol)
   Genes: sij:SCIP_0052

6. R06070 (rxn38342_c), EC 3.2.1.-, 3.2.1.22
   H2O + Melitose <=> Sucrose + alpha-D-Galactose  (cytosol)
   Genes: sij:SCIP_0052

7. R03634 (rxn38341_c), EC 3.2.1.22
   H2O + Stachyose <=> Melitose + alpha-D-Galactose  (cytosol)
   Genes: sij:SCIP_0052

8. Manninotriose Galactohydrolase (rxn34778_c), EC 3.2.1.22
   H2O + Manninotriose <=> Galactose + Melibiose  (cytosol)
   Genes: sij:SCIP_0052

9. ATP:D-galactose 1-phosphotransferase (rxn34770_c), EC 2.7.1.6
   ATP + Galactose <=> ADP + H+ + D-Galactose 1-phosphate  (cytosol)
   Genes: bgx:ESN35_02250

10. UDPglucose:alpha-D-galactose-1-phosphate uridylyltransferase (rxn00701_c), EC 2.7.7.12
   D-Galactose 1-phosphate + UDP-glucose <=> UDP-galactose + Glucose-1-phosphate  (cytosol)
   Genes: pdo:PSDT_1185

11. UDP-D-galactopyranose furanomutase (rxn00358_c), EC 5.4.99.9
   UDP-galactose <=> UDP-D-galacto-1,4-furanose  (cytosol)
   Genes: pdo:PSDT_0239 or lacy:A4V08_23345

12. 4-epimerase (rxn38829_c), EC 5.1.3.2
   UDP-glucose <=> UDP-galactose  (cytosol)
   Genes: con:TQ29_09885 or mez:Mtc_2008 or bpsp:AH67_02555

13. Galactosylglycerol Galactohydrolase (rxn34772_c), EC 3.2.1.22
   Galactosylglycerol + H2O <=> Glycerol + Galactose  (cytosol)
   Genes: sij:SCIP_0052

14. Melibiitol Galactohydrolase (rxn34777_c), EC 3.2.1.22
   Melibiitol + H2O <=> Sorbitol + Galactose  (cytosol)
   Genes: sij:SCIP_0052

15. Epimelibiose Galactohydrolase (rxn34769_c), EC 3.2.1.22
   Epimelibiose + H2O <=> D-Mannose + Galactose  (cytosol)
   Genes: sij:SCIP_0052

16. 3-O-Alpha-D-Galactosyl-1D-Myo-Inositol Galactohydrolase (rxn34779_c), EC 3.2.1.22
   Galactinol + H2O <=> Galactose + L-Inositol  (cytosol)
   Genes: sij:SCIP_0052

17. D-Tagatose 1,6-Bisphosphate D-Glyceraldehyde-3-Phosphate-Lyase (Glycerone-Phosphate-Forming) (rxn00787_c), EC 4.1.2.40
   D-Tagatose 1,6-biphosphate <=> Glycerone-phosphate + Glyceraldehyde3-phosphate  (cytosol)
   Genes: sus:Acid_1436